SGB_006 (petemeng/metagenomics-best-practices): 1,4-dimethylbenzene degradation to 4-methylbenzoate
Organism: an organism or community that the file does not name
9 reactions and 5 genes.

1. 4-hydroxybenzaldehyde:NAD+ oxidoreductase (rxn00957_c0), EC 1.2.1.28
   H2O + NAD + p-Hydroxybenzaldehyde <-> 2 H+ + NADH + 4-Hydroxybenzoate  (cytosol)
   Genes: SGB_006__k141_28413_9

2. Benzaldehyde:NAD+ oxidoreductase (rxn01032_c0), EC 1.2.1.29
   H2O + NAD + Benzaldehyde <-> 2 H+ + NADH + Benzoate  (cytosol)
   Genes: SGB_006__k141_28413_9 or SGB_006__k141_51712_1

3. Phenylethylalcohol:NAD+ oxidoreductase (rxn01902_c0), EC 1.1.1.1
   NAD + 2-phenylethanol <-> H+ + NADH + alpha-Tolualdehyde  (cytosol)
   Genes: SGB_006__k141_11288_1 or SGB_006__k141_39141_3 or SGB_006__k141_8422_6

4. 4-Hydroxyphenylethanol:NAD+ oxidoreductase (rxn02996_c0), EC 1.1.1.1
   NAD + Tyrosol <-> H+ + NADH + 4-Hydroxyphenylacetaldehyde  (cytosol)
   Genes: SGB_006__k141_11288_1 or SGB_006__k141_39141_3 or SGB_006__k141_8422_6

5. p-Methylbenzaldehyde:NADP+ oxidoreductase (rxn03601_c0), EC 1.2.1.7
   H2O + NADP + p-Tolualdehyde <-> 2 H+ + NADPH + Toluate  (cytosol)
   Genes: SGB_006__k141_28413_9

6. Benzaldehyde dehydrogenase (rxn12782_c0), EC 1.2.1.7
   H2O + NAD + p-Tolualdehyde <-> 2 H+ + NADH + Toluate  (cytosol)
   Genes: SGB_006__k141_28413_9

7. rxn03934 (rxn03934_c0), EC 1.2.1.7
   H2O + NADP + o-Tolualdehyde <-> 2 H+ + NADPH + o-Toluate  (cytosol)
   Genes: SGB_006__k141_28413_9

8. rxn03935 (rxn03935_c0), EC 1.2.1.7
   H2O + NADP + m-Tolualdehyde <-> 2 H+ + NADPH + m-toluate  (cytosol)
   Genes: SGB_006__k141_28413_9

9. 3-hydroxybenzaldehyde:NAD+ oxidoreductase (rxn07482_c0), EC 1.2.1.28
   H2O + NAD + 3-Hydroxybenzaldehyde <-> 2 H+ + NADH + 3-Hydroxybenzoate  (cytosol)
   Genes: SGB_006__k141_28413_9